Glycine, serine and threonine metabolism in Solitalea canadensis (strain ATCC 29591 / DSM 3403 / NBRC 15130 / NCIMB 12057 / USAM 9D)
Subsystem of Path2Models BMID000000142222, a genome-scale metabolic model of Solitalea canadensis (strain ATCC 29591 / DSM 3403 / NBRC 15130 / NCIMB 12057 / USAM 9D). It holds 25 reactions and 33 genes.
The model assigns no subsystems; reactions are grouped by the KEGG pathway of their KEGG reaction, so a group may be only a fragment of its pathway. Arrows are two-way because the pipeline did not curate directions.

1. L-serine hydro-lyase (adding homocysteine; L-cystathionine-forming) (MNXR1363_i), EC 4.2.1.22
   H2O + L-cystathionine dizwitterion <-> homocysteine zwitterion + L-serine  (intracellular)
   Genes: Solca_1154
   KEGG R01290

2. Trimethylaminoacetate:L-homosysteine S-methyltransferase (MNXR949_i), EC 2.1.1.5
   homocysteine zwitterion + betaine <-> N,N-dimethylglycine zwitterion + L-methionine zwitterion  (intracellular)
   Genes: Solca_3209
   KEGG R02821

3. 5,10-Methylenetetrahydrofolate:glycine hydroxymethyltransferase (MNXR2619_i), EC 2.1.2.1
   (6R)-5,10-methylenetetrahydrofolate + H2O + glycine <-> L-serine + (6S)-5,6,7,8-tetrahydrofolate  (intracellular)
   Genes: Solca_4333 or Solca_3221
   KEGG R00945

4. L-serine ammonia-lyase (MNXR4812_i), EC 4.2.1.13, 4.3.1.15, 4.3.1.17, 4.3.1.19
   NH4(+) + pyruvate <-> L-serine  (intracellular)
   Genes: Solca_3385 or Solca_1885 or Solca_2926
   KEGG R00220

5. CDP-diacylglycerol:L-serine 3-phosphatidyltransferase (MNXR58187_i), EC 2.7.8.8
   H(+) + CMP + 3-sn-phosphatidyl-L-serine <-> a CDP-diacylglycerol + L-serine  (intracellular)
   Genes: Solca_2259
   KEGG R01800

6. L-serine hydro-lyase [adding 1-C-(indol-3-yl)glycerol 3-phosphate; L-tryptophan and glyceraldehyde-3-phosphate-forming] (MNXR5139_i), EC 4.2.1.20
   H2O + D-glyceraldehyde 3-phosphate + L-tryptophan zwitterion <-> L-serine + (1S,2R)-1-C-(indol-3-yl)glycerol 3-phosphate(2-)  (intracellular)
   Genes: Solca_1273 or Solca_1274
   KEGG R02722

7. L-serine hydro-lyase (adding hydrogen sulfide, L-cysteine-forming) (MNXR35532_i), EC 4.2.1.22, 4.4.1.1
   H2O + L-cysteine zwitterion <-> H(+) + L-serine + hydrogen sulfide  (intracellular)
   Genes: Solca_1154
   KEGG R00891

8. L-Serine:glyoxylate aminotransferase (MNXR5465_i), EC 2.6.1.45
   L-serine + glyoxylate <-> glycine + 3-hydroxypyruvate  (intracellular)
   Genes: Solca_4333
   KEGG R00588

9. L-Allothreonine acetaldehyde-lyase (MNXR5056_i), EC 4.1.2.48, 4.1.2.49, 4.1.2.5
   glycine + acetaldehyde <-> L-allothreonine zwitterion  (intracellular)
   Genes: Solca_0706
   KEGG R06171

10. L-threonine acetaldehyde-lyase (glycine-forming) (MNXR5055_i), EC 4.1.2.48, 4.1.2.5
   glycine + acetaldehyde <-> L-threonine zwitterion  (intracellular)
   Genes: Solca_0706
   KEGG R00751

11. L-threonine ammonia-lyase (2-oxobutanoate-forming) (MNXR5058_i), EC 4.3.1.19
   NH4(+) + 2-oxobutanoate <-> L-threonine zwitterion  (intracellular)
   Genes: Solca_1885 or Solca_2926
   KEGG R00996

12. O-phospho-L-homoserine phosphate-lyase (adding water;L-threonine-forming) (MNXR5064_i), EC 4.2.3.1, 4.2.99.2
   O-phosphonato-L-homoserine(2-) + H2O <-> L-threonine zwitterion + phosphate  (intracellular)
   Genes: Solca_4241
   KEGG R01466

13. Acetyl-CoA:glycine C-acetyltransferase (MNXR2743_i), EC 2.3.1.29, 2.3.1.37
   H(+) + CoA + L-2-amino-3-oxobutanoate <-> acetyl-CoA(4-) + glycine  (intracellular)
   Genes: Solca_2733 or Solca_4459
   KEGG R00371

14. glycine:lipoylprotein oxidoreductase (decarboxylating and acceptor-aminomethylating) (MNXR55549_i), EC 1.4.4.2
   CO(2) + S(8)-aminomethyldihydrolipoylprotein <-> glycine + lipoylprotein  (intracellular)
   Genes: Solca_4446
   KEGG R03425

15. dihydrolipoylprotein:NAD+ oxidoreductase (MNXR2572_i), EC 1.8.1.4
   H(+) + NADH(2-) + lipoylprotein <-> dihydrolipoylprotein + NAD(+)  (intracellular)
   Genes: Solca_1309 or Solca_2674 or Solca_3096
   KEGG R03815

16. S-aminomethyldihydrolipoylprotein:(6S)-tetrahydrofolate aminomethyltransferase (ammonia-forming) (MNXR55550_i), EC 2.1.2.10
   NH4(+) + dihydrolipoylprotein + (6R)-5,10-methylenetetrahydrofolate <-> (6S)-5,6,7,8-tetrahydrofolate + S(8)-aminomethyldihydrolipoylprotein  (intracellular)
   Genes: Solca_3221 or Solca_4333
   KEGG R04125

17. 3-Phospho-D-glycerate:NAD+ 2-oxidoreductase (MNXR4184_i), EC 1.1.1.95
   H(+) + NADH(2-) + 3-phospho-hydroxypyruvate <-> 3-phospho-D-glycerate + NAD(+)  (intracellular)
   Genes: Solca_1812 or Solca_3129 or Solca_3231 or Solca_4043
   KEGG R01513

18. 2-Phospho-D-glycerate 2,3-phosphomutase (MNXR4195_i), EC 5.4.2.1, 5.4.2.4
   3-phospho-D-glycerate <-> 2-phospho-D-glycerate  (intracellular)
   Genes: Solca_1862 or Solca_2457
   KEGG R01518

19. L-Homoserine:NAD+ oxidoreductase (MNXR3044_i), EC 1.1.1.3
   H(+) + NADH(2-) + L-aspartate 4-semialdehyde <-> L-homoserine zwitterion + NAD(+)  (intracellular)
   Genes: Solca_2248 or Solca_4239
   KEGG R01773

20. ATP:L-homoserine O-phosphotransferase (MNXR3047_i), EC 2.7.1.39
   H(+) + O-phosphonato-L-homoserine(2-) + ADP <-> ATP + L-homoserine zwitterion  (intracellular)
   Genes: Solca_4240
   KEGG R01771

21. L-homoserine:NADP+ oxidoreductase (MNXR3045_i), EC 1.1.1.3
   H(+) + L-aspartate 4-semialdehyde + NADPH <-> L-homoserine zwitterion + NADP(+)  (intracellular)
   Genes: Solca_2248 or Solca_4239
   KEGG R01775

22. L-Aspartate-4-semialdehyde:NADP+ oxidoreductase (phosphorylating) (MNXR832_i), EC 1.2.1.11
   H(+) + 4-phosphonato-L-aspartic acid(2-) + NADPH <-> L-aspartate 4-semialdehyde + NADP(+) + phosphate  (intracellular)
   Genes: Solca_4469
   KEGG R02291

23. ATP:L-aspartate 4-phosphotransferase (MNXR861_i), EC 2.7.2.4
   ATP + L-aspartate(1-) <-> 4-phosphonato-L-aspartic acid(2-) + ADP  (intracellular)
   Genes: Solca_1891 or Solca_2028 or Solca_4239
   KEGG R00480

24. 3-Phosphoserine:2-oxoglutarate aminotransferase (MNXR32268_i), EC 2.6.1.52
   2-oxoglutarate + O-phospho-L-serine <-> 3-phospho-hydroxypyruvate + L-glutamate  (intracellular)
   Genes: Solca_1811
   KEGG R04173

25. aminoacetone:oxygen oxidoreductase(deaminating) (MNXR314_i), EC 1.4.3.21, 1.4.3.4
   NH4(+) + hydrogen peroxide + methylglyoxal <-> ammonioacetone + H2O + dioxygen  (intracellular)
   Genes: Solca_3448 or Solca_3939
   KEGG R02529

Genes: Solca_1862, Solca_2457, Solca_1812, Solca_3129, Solca_3231, Solca_4043, Solca_1154, Solca_0706, Solca_1891, Solca_2028, Solca_4239, Solca_1811, Solca_4333, Solca_3221, Solca_1885, Solca_2926, Solca_4241, Solca_2733, Solca_4459, Solca_4469, Solca_3385, Solca_4240, Solca_4446, Solca_2248, Solca_3448, Solca_3939, Solca_1309, Solca_2674, Solca_3096, Solca_2259, Solca_1273, Solca_1274, Solca_3209